Degradation of aromatic compounds - Ferrimonas balearica
KEGG pathway fbl01220
Organism: Ferrimonas balearica (Prokaryotes > Bacteria > other Gammaproteobacteria > Ferrimonas)
Derived from the reference map by orthology, which does not show that the pathway is active here.
Class: Pathway map

Reactions
Acetaldehyde => Acetyl-CoA. Acetaldehyde + CoA + NAD+ <=> Acetyl-CoA + NADH + H+ (R00228, EC 1.2.1.10). Catalysed by acetaldehyde dehydrogenase / alcohol dehydrogenase: alcohol dehydrogenase AdhE (Fbal_1490).
5-Carboxymethyl-2-hydroxymuconate <=> 5-Carboxy-2-oxohept-3-enedioate (R04379, EC 5.3.3.10). Catalysed by 5-carboxymethyl-2-hydroxymuconate isomerase: Fbal_3007.
Phenol => 4-Hydroxybenzoate. 4-Hydroxybenzoate <=> Phenol + CO2 (R01238, EC 4.1.1.61). Catalysed by flavin prenyltransferase: Fbal_0583.
epsilon-Caprolactone => 6-Hydroxyhexanoic acid. epsilon-Caprolactone + H2O <=> 6-Hydroxyhexanoic acid (R03751, EC 3.1.1.83). Catalysed by epsilon-lactone hydrolase: Fbal_0749.
(4R,7R)-4-Isopropenyl-7-methyl-2-oxo-oxepanone => (3R)-6-Hydroxy-3-isopropenyl-heptanoate. (4R,7R)-4-Isopropenyl-7-methyl-2-oxo-oxepanone + H2O <=> (3R)-6-Hydroxy-3-isopropenyl-heptanoate (R06390, EC 3.1.1.83). Catalysed by epsilon-lactone hydrolase: Fbal_0749.
1-Hydroxymethylnaphthalene => 1-Naphthaldehyde. 1-Hydroxymethylnaphthalene + NAD+ <=> 1-Naphthaldehyde + NADH + H+ (R06917, EC 1.1.1.1). Catalysed by S-(hydroxymethyl)glutathione dehydrogenase / alcohol dehydrogenase: Fbal_2057; acetaldehyde dehydrogenase / alcohol dehydrogenase: alcohol dehydrogenase AdhE; alcohol dehydrogenase: Fbal_2905.
(2-Naphthyl)methanol => 2-Naphthaldehyde. (2-Naphthyl)methanol + NAD+ <=> 2-Naphthaldehyde + NADH + H+ (R06927, EC 1.1.1.1). Catalysed by S-(hydroxymethyl)glutathione dehydrogenase / alcohol dehydrogenase: Fbal_2057; acetaldehyde dehydrogenase / alcohol dehydrogenase: alcohol dehydrogenase AdhE; alcohol dehydrogenase: Fbal_2905.
